Urea cycle in Escherichia coli P0298942 12
Subsystem of AGORA2 Escherichia coli P0298942 12, a genome-scale metabolic model of Escherichia coli P0298942 12, version 2.01. It holds 7 reactions and 10 genes.

1. N-acetylglutamate synthase, EC 2.3.1.1
   Acetyl-CoA + L-glutamate => N-acetyl-L-glutamate(2-) + CoA + H+  (cytosol)
   Genes: 1116149.3.2948_1.peg

2. Acetylornithine deacetylase, reversible, EC 3.5.1.14, 3.5.1.16
   N(2)-acetyl-L-ornithine + H2O <=> Acetate + Ornithine  (cytosol)
   Genes: 1116149.3.1428.peg or 1116149.3.1800_10.peg or 1116149.3.2785_14.peg or 1116149.3.3566.peg

3. ornithine carbamoyltransferase, EC 2.1.3.3
   Carbamoyl phosphate + Ornithine <=> L-citrulline + H+ + phosphate  (cytosol)
   Genes: 1116149.3.4604_21.peg

4. Ornithine Decarboxylase, EC 4.1.1.17
   H+ + Ornithine => CO2 + Putrescine  (cytosol)
   Genes: ECP029894212_RS09340 or ECP029894212_RS20310

5. Spermidine Synthase, EC 2.5.1.16
   S-Adenosylmethioninamine + Putrescine => 5-Methylthioadenosine + H+ + Spermidine  (cytosol)
   Genes: ECP029894212_RS23055

6. N-acetyl-g-glutamyl-phosphate reductase, EC 1.2.1.38
   2-acetamido-5-oxopentanoate + NADP+ + phosphate <=> N-acetyl-L-gamma-glutamyl phosphate(3-) + H+ + NADPH  (cytosol)
   Genes: 1116149.3.4219.peg

7. L-Glutamate 5-Semialdehyde Dehydratase (Spontaneous)
   L-Glutamate 5-semialdehyde => 1-Pyrroline-5-carboxylate + H2O + H+  (cytosol)